Biosynthesis of cofactors - Streptococcus sp. KHUD_010
KEGG pathway stkh01240
Organism: Streptococcus sp. KHUD_010 (Prokaryotes > Bacteria > Bacilli > Streptococcus)
The steps and any description are KEGG's general ones. This genome's genes are matched to them by orthology.
Only part of this genome's gene assignments is listed here.
Class: Pathway map

Reactions:
- L-Glutamate => L-Glutamyl-tRNA(Glu). tRNA(Glu) + L-Glutamate + ATP <=> L-Glutamyl-tRNA(Glu) + Diphosphate + AMP (R05578, EC 6.1.1.24). Catalysed by nondiscriminating glutamyl-tRNA synthetase: gltX (ABKA15_01180).
- Malonyl-[acp] methyl ester => 3-Ketoglutaryl-[acp] methyl ester. Malonyl-[acp] methyl ester + Malonyl-[acyl-carrier protein] <=> 3-Ketoglutaryl-[acp] methyl ester + CO2 + Acyl-carrier protein (R10115, EC 2.3.1.179). Catalysed by 3-oxoacyl-[acyl-carrier-protein] synthase II: fabF (ABKA15_07910).
- Glutaryl-[acp] methyl ester => 3-Ketopimeloyl-[acp] methyl ester. Glutaryl-[acp] methyl ester + Malonyl-[acyl-carrier protein] <=> 3-Ketopimeloyl-[acp] methyl ester + CO2 + Acyl-carrier protein (R10119, EC 2.3.1.179). Catalysed by 3-oxoacyl-[acyl-carrier-protein] synthase II: fabF.
- Adenylyl-[sulfur-carrier protein] => Thiocarboxy-[sulfur-carrier protein]. [Enzyme]-S-sulfanylcysteine + Adenylyl-[sulfur-carrier protein] + Reduced acceptor <=> AMP + Thiocarboxy-[sulfur-carrier protein] + [Enzyme]-cysteine + Acceptor (R07461, EC 2.8.1.4). Catalysed by tRNA uracil 4-sulfurtransferase: thiI (ABKA15_03615).
- Deamino-NAD+ => NAD+. ATP + Deamino-NAD+ + Ammonia <=> AMP + Diphosphate + NAD+ (R00189, EC 6.3.1.5). Catalysed by NAD+ synthase: nadE (ABKA15_07480).
- L-Glutamine => Carbamoyl phosphate. 2 ATP + L-Glutamine + HCO3- + H2O <=> 2 ADP + Orthophosphate + L-Glutamate + Carbamoyl phosphate (R00575, EC 6.3.5.5). Catalysed by carbamoyl-phosphate synthase large subunit: carB (ABKA15_03870).
- Orotate + 5-Phospho-alpha-D-ribose 1-diphosphate => Orotidine 5'-phosphate. Orotidine 5'-phosphate + Diphosphate <=> Orotate + 5-Phospho-alpha-D-ribose 1-diphosphate (R01870, EC 2.4.2.10). Catalysed by orotate phosphoribosyltransferase: pyrE (ABKA15_04805).
- N6-(1,2-Dicarboxyethyl)-AMP => AMP. N6-(1,2-Dicarboxyethyl)-AMP <=> Fumarate + AMP (R01083, EC 4.3.2.2). Catalysed by adenylosuccinate lyase: purB (ABKA15_09010).
- UMP <=> UDP. ATP + UMP <=> ADP + UDP (R00158, EC 2.7.4.22). Catalysed by uridylate kinase: pyrH (ABKA15_06505).
- Enzyme N6-(dihydrolipoyl)lysine <=> Enzyme N6-(lipoyl)lysine. Enzyme N6-(dihydrolipoyl)lysine + NAD+ <=> Enzyme N6-(lipoyl)lysine + NADH + H+ (R07618, EC 1.8.1.4). Catalysed by dihydrolipoyl dehydrogenase: lpdA (ABKA15_04250).
- L-Methionine => S-Adenosyl-L-methionine. Orthophosphate + Diphosphate + S-Adenosyl-L-methionine <=> ATP + L-Methionine + H2O (R00177, EC 2.5.1.6). Catalysed by S-adenosylmethionine synthetase: metK (ABKA15_04630).

Modules complete in this genome:
- Adenine ribonucleotide biosynthesis, IMP => ADP,ATP (M00049)
